Organism: Homo sapiens
Category: Metabolite Pathway / Metabolic

## Description
A triglyceride (TG, triacylglycerol, TAG, or triacylglyceride) is an ester derived from glycerol and three fatty acids. Triglycerides are the main constituents of body fat in humans and other animals, as well as vegetable fat. They are also present in the blood to enable the bidirectional transference of adipose fat and blood glucose from the liver, and are a major component of human skin oils. (Wikipedia) De novo biosynthesis of triglycerides is also known as the phosphatidic acid pathway, and it is mainly associated with the liver and adipose tissue. All membrane-localized enzymes are coloured dark green in the image. First, dihydroxyacetone phosphate (or glycerone phosphate) from glycolysis is used by the cytosolic enzyme glycerol-3-phosphate dehydrogenase [NAD(+)] to synthesize sn-glycerol 3-phosphate. Second, the mitochondrial outer membrane enzyme glycerol-3-phosphate acyltransferase esterifies an acyl-group to the sn-1 position of sn-glycerol 3-phosphate to form 1-acyl-sn-glycerol 3-phosphate (lysophosphatidic acid or LPA). The next three steps are localized to the endoplasmic reticulum membrane. The enzyme 1-acyl-sn-glycerol-3-phosphate acyltransferase converts LPA into phosphatidic acid (1,2-diacyl-sn-glycerol 3-phosphate) by esterifying an acyl-group to the sn-2 position of the glycerol backbone. Next, magnesium-dependent phosphatidate phosphatase catalyzes the conversion of phosphatidic acid into diacylglycerol. Last, the enzyme diacylglycerol O-acyltransferase synthesizes triacylglycerol from diacylglycerol and a fatty acyl-CoA.

## Steps
1. NADH + Dihydroxyacetone phosphate + Hydrogen Ion => NAD + Glycerol 3-phosphate; catalysed by Glycerol-3-phosphate dehydrogenase [NAD(+)], cytoplasmic (GPD1)
2. Tetradecanoyl-CoA + Glycerol 3-phosphate => Coenzyme A + LPA(14:0/0:0); catalysed by Glycerol-3-phosphate acyltransferase 1, mitochondrial (GPAM)
3. LPA(14:0/0:0) + Eicosatetraenoyl-CoA => Coenzyme A + PA(14:0/20:4(8Z,11Z,14Z,17Z)); catalysed by 1-acyl-sn-glycerol-3-phosphate acyltransferase alpha (AGPAT1)
4. Water + PA(14:0/20:4(8Z,11Z,14Z,17Z)) => DG(14:0/20:4(8Z,11Z,14Z,17Z)/0:0) + Phosphate; catalysed by Phosphatidate phosphatase LPIN1 (LPIN1)
5. DG(14:0/20:4(8Z,11Z,14Z,17Z)/0:0) + Eicosadienoyl-CoA => Coenzyme A + TG(14:0/20:4(8Z,11Z,14Z,17Z)/20:2(11Z,14Z)); catalysed by Diacylglycerol O-acyltransferase 1 (DGAT1)

## Linked pathways
Glycolysis via Dihydroxyacetone phosphate

## Proteins
Glycerol-3-phosphate acyltransferase 1, mitochondrial (GPAM, Q9HCL2); Glycerol-3-phosphate dehydrogenase [NAD(+)], cytoplasmic (GPD1, P21695); 1-acyl-sn-glycerol-3-phosphate acyltransferase alpha (AGPAT1, Q99943); Diacylglycerol O-acyltransferase 1 (DGAT1, O75907); Phosphatidate phosphatase LPIN1 (LPIN1, Q14693)

## Metabolites
Coenzyme A; DG(14:0/20:4(8Z,11Z,14Z,17Z)/0:0); Dihydroxyacetone phosphate; Eicosadienoyl-CoA; Eicosatetraenoyl-CoA; Glycerol 3-phosphate; Hydrogen Ion; LPA(14:0/0:0); NAD; NADH; PA(14:0/20:4(8Z,11Z,14Z,17Z)); Phosphate; TG(14:0/20:4(8Z,11Z,14Z,17Z)/20:2(11Z,14Z)); Tetradecanoyl-CoA; Water

## References
PMID 18238778, PMID 21873652, PMID 16214399, PMID 8944226, PMID 24549054, PMID 7772607, PMID 14702039, PMID 17974005

Pathway: De Novo Triacylglycerol Biosynthesis TG(14:0/20:4(8Z,11Z,14Z,17Z)/20:2(11Z,14Z)) (SMP0032501, PW033401)